# Carbon fixation pathways in prokaryotes - Sphingomonas sp. NBWT7
KEGG pathway spnw00720
Organism: Sphingomonas sp. NBWT7
Projected from a reference pathway through KEGG orthologs, so not all of it need apply to this organism.
Only part of this genome's gene assignments is listed here.
Class: Metabolism > Energy metabolism

Reactions:
  Acetyl-CoA => Malonyl-CoA. ATP + Acetyl-CoA + HCO3- <=> ADP + Orthophosphate + Malonyl-CoA (R00742, EC 6.4.1.2). Catalysed by acetyl-CoA carboxylase, biotin carboxylase subunit: accC (F1C10_05670).
  (R)-Methylmalonyl-CoA <=> Succinyl-CoA (R00833, EC 5.4.99.2). Catalysed by methylmalonyl-CoA mutase: scpA (F1C10_12275).
  Fumarate <=> (S)-Malate. (S)-Malate <=> Fumarate + H2O (R01082, EC 4.2.1.2). Catalysed by fumarate hydratase, class II: fumC (F1C10_06125).
  Succinate => Succinyl-CoA. ATP + Succinate + CoA <=> ADP + Orthophosphate + Succinyl-CoA (R00405, EC 6.2.1.5). Catalysed by succinyl-CoA synthetase alpha subunit: sucD (F1C10_07440); succinyl-CoA synthetase beta subunit: sucC (F1C10_12615).
  Acetate => Acetyl-CoA. ATP + Acetate + CoA <=> AMP + Diphosphate + Acetyl-CoA (R00235, EC 6.2.1.1). Catalysed by acetyl-CoA synthetase: acs (F1C10_08805).
